Sulfur metabolism in Microbulbifer flavimaris
Subsystem of 1781068.0 (lanl/friendlyNets), a genome-scale metabolic model of Microbulbifer flavimaris. It holds 3 reactions and 6 genes.
The model file names no subsystems; reactions are grouped by the subsystem or pathway that their identifiers have in BiGG, VMH, KEGG or MetaCyc, so a group may be only a fragment of its pathway.

1. thiosulfate:cyanide sulfurtranserase, EC 2.8.1.1
   HCN + H2S2O3 <-> Thiocyanate + H+ + Sulfite  (cytosol)
   Genes: WP_067084355.1 or WP_082679350.1

2. hydrogen-sulfide:NADP+ oxidoreductase, EC 1.8.1.2, 1.8.2.2
   3 H2O + 3 NADP + H2S <-> 3 NADPH + 3 H+ + Sulfite  (cytosol)
   Genes: WP_067080731.1

3. adenosine 3',5'-bisphosphate,sulfite:oxidized-thioredoxin oxidoreductase (3'-phosphoadenosine-5'-phosphosulfate -forming), EC 1.8.4.8
   3-phosphoadenylylsulfate + trdrd -> Adenosine 3-5-bisphosphate + H+ + Sulfite + trdox  (cytosol)
   Genes: WP_067084429.1 or WP_141398446.1 or WP_067084821.1

Genes: WP_067084355.1, WP_082679350.1, WP_067084429.1, WP_141398446.1, WP_067084821.1, WP_067080731.1